Cardiolipin Biosynthesis CL(8:0/10:0/21:0/25:0) (SMP0304436)

Organism: Mus musculus
Category: Metabolite Pathway / Metabolic

Description
Cardiolipin (CL) is an important component of the inner mitochondrial membrane where it constitutes about 20% of the total lipid composition. It is essential for the optimal function of numerous enzymes that are involved in mitochondrial energy metabolism (Wikipedia). Cardiolipin biosynthesis occurs mainly in the mitochondria, but there also exists an alternative synthesis route for CDP-diacylglycerol that takes place in the endoplasmic reticulum. This second route may supplement this pathway. All membrane-localized enzymes are coloured dark green in the image. First, dihydroxyacetone phosphate (or glycerone phosphate) from glycolysis is used by the cytosolic enzyme glycerol-3-phosphate dehydrogenase [NAD(+)] to synthesize sn-glycerol 3-phosphate. Second, the mitochondrial outer membrane enzyme glycerol-3-phosphate acyltransferase esterifies an acyl-group to the sn-1 position of sn-glycerol 3-phosphate to form 1-acyl-sn-glycerol 3-phosphate (lysophosphatidic acid or LPA). Third, the enzyme 1-acyl-sn-glycerol-3-phosphate acyltransferase converts LPA into phosphatidic acid (PA or 1,2-diacyl-sn-glycerol 3-phosphate) by esterifying an acyl-group to the sn-2 position of the glycerol backbone. PA is then transferred to the inner mitochondrial membrane to continue cardiolipin synthesis. Fourth, magnesium-dependent phosphatidate cytidylyltransferase catalyzes the conversion of PA into CDP-diacylglycerol. Fifth, CDP-diacylglycerol--glycerol-3-phosphate 3-phosphatidyltransferase synthesizes phosphatidylglycerophosphate (PGP). Sixth, phosphatidylglycerophosphatase and protein-tyrosine phosphatase dephosphorylates PGP to form phosphatidylglycerol (PG). Last, cardiolipin synthase catalyzes the synthesis of cardiolipin by transferring a phosphatidyl group from a second CDP-diacylglycerol to PG. It requires a divalent metal cation cofactor.

References
PMID 3027100, PMID 3755721, PMID 3015943, PMID 1721057, PMID 16682971, PMID 16141072